A KEGG organism pathway
Organism: Methanococcus maripaludis X1 (Prokaryotes > Archaea > Methanobacteriota > Methanococcus)
Genes are placed on KEGG's reference pathway by orthology. The organism may not use every step.

Reactions:
* D-Ribose 5-phosphate + D-Glyceraldehyde 3-phosphate + L-Glutamine => Pyridoxal phosphate. D-Ribose 5-phosphate + D-Glyceraldehyde 3-phosphate + L-Glutamine <=> Pyridoxal phosphate + L-Glutamate + 3 H2O + Orthophosphate (R10089, EC 4.3.3.6). Catalysed by pyridoxal 5'-phosphate synthase pdxS subunit: GYY_00525; pyridoxal 5'-phosphate synthase pdxT subunit: GYY_09135.
* O-Phospho-4-hydroxy-L-threonine => 4-Hydroxy-L-threonine. O-Phospho-4-hydroxy-L-threonine + H2O <=> 4-Hydroxy-L-threonine + Orthophosphate (R05086, EC 4.2.3.1). Catalysed by threonine synthase: GYY_00685.

The pathway described above: Vitamin B6 metabolism - Methanococcus maripaludis X1
KEGG pathway mmd00750
Class: Metabolism > Metabolism of cofactors and vitamins

Modules complete in this genome:
* Pyridoxal phosphate biosynthesis, R5P + glyceraldehyde-3P + glutamine => pyridoxal-P (M00916)
